blankName (saracardoso/Metabolic_Models): Transport reactions (part 7 of 21)
Organism: Homo sapiens
4034 reactions and 586 genes.

987. MAR05839
   glutamine [extracellular] + Na+ [extracellular] + ornithine [cytosol] -> glutamine [cytosol] + Na+ [cytosol] + ornithine [extracellular]
   Genes: SLC7A6
   Evidence: PMID 14770309, 14770310

988. MAR05957
   glutamine [cytosol] + histidine [extracellular] -> glutamine [extracellular] + histidine [cytosol]
   Genes: SLC7A9 and SLC7A6 and SLC3A1
   Evidence: PMID 14770309, 14770310 Closed in the default model.

989. MAR05840
   glutamine [extracellular] + histidine [cytosol] + Na+ [extracellular] -> glutamine [cytosol] + histidine [extracellular] + Na+ [cytosol]
   Genes: SLC7A6
   Evidence: PMID 14770309, 14770310

990. MAR08733
   D-serine [cytosol] + glutamine [extracellular] <-> D-serine [extracellular] + glutamine [cytosol]
   Genes: SLC7A10 and SLC3A2

991. MAR08734
   D-serine [cytosol] + glycine [extracellular] <-> D-serine [extracellular] + glycine [cytosol]
   Genes: SLC7A10 and SLC3A2

992. MAR09191
   D-serine [extracellular] -> D-serine [cytosol]
   Genes: SLC7A10 and SLC3A2

993. MAR07737
   ATP [cytosol] + 3 glycine [cytosol] + H2O [cytosol] -> ADP [cytosol] + 3 glycine [extracellular] + H+ [cytosol] + Pi [cytosol]
   Genes: SLC32A1 Closed in the default model.

994. MAR09606
   glycine [extracellular] + H+ [cytosol] + Na+ [extracellular] -> glycine [cytosol] + H+ [extracellular] + Na+ [cytosol]
   Genes: SLC38A5

995. MAR05124
   glycine [cytosol] <-> glycine [mitochondria]
   Genes: SLC25A38
   Evidence: PMID 27476175

996. MAR03848
   glycine [cytosol] <-> glycine [peroxisome]

997. Transport of Glycine   via Proton Symport, Reversible, Lysosomal, EC 2.7.1.31
   glycine [lysosome] + H+ [lysosome] <-> glycine [cytosol] + H+ [cytosol]
   Genes: SLC36A1
   Evidence: PMID 11390972, 11959859

998. Secretion of Glycine  via Secretory Vesicle (ATP Driven)
   ATP [cytosol] + glycine [cytosol] + H2O [cytosol] -> ADP [cytosol] + glycine [extracellular] + H+ [cytosol] + Pi [cytosol]
   Genes: SLC32A1
   Evidence: PMID 12750892, 15383652 Closed in the default model.

999. MAR09616
   chloride [extracellular] + glycine [extracellular] + Na+ [extracellular] -> chloride [cytosol] + glycine [cytosol] + Na+ [cytosol]
   Genes: SLC6A5 or SLC6A9 Closed in the default model.

1000. Hydrolysis of Glycylsarcosine for Uptake
   H2O + Glycylsarcosine <-> glycine + sarcosine  (cytosol)
   Genes: TPP1
   Evidence: PMID 6746633, 4778946, 7171621, 3293467

1001. Hydrolysis of Glycylproline
   H2O + L-Prolinylglycine <-> glycine + proline  (cytosol)
   Genes: PEPD
   Evidence: PMID 15552267

1002. Hydrolysis of Glycylleucine
   H2O + Glycylleucine <-> glycine + leucine  (cytosol)
   Genes: DPEP1 or CNDP2
   Evidence: PMID 4074331, 964683

1003. Hydrolysis of Prolylglycine
   H2O + Glycylproline <-> glycine + proline  (cytosol)
   Genes: PEPD
   Evidence: PMID 14580160, 2317925, 18340504

1004. MAR05087
   proline [cytosol] -> proline [extracellular]
   Genes: SLC7A2 or SLC7A8 or SLC7A5 or SLC36A1 or SLC7A1 or SLC43A1 or SLC7A7 or SLC7A3 or SLC43A2
   Evidence: PMID 12930836, 16288981, 911815, 10049700, 10574970, 11389679, 11557028, 11564694, 12824232, 14574404 Closed in the default model.

1005. MAR05322
   Na+ [extracellular] + proline [extracellular] -> Na+ [cytosol] + proline [cytosol]
   Genes: SLC6A7 or SLC6A15 or SLC38A1 or SLC38A2 or SLC38A4 or SLC6A20
   Evidence: PMID 12845534, 10823827, 11452978, 15632147 Closed in the default model.

1006. MAR05506
   proline [cytosol] + serine [extracellular] <-> proline [extracellular] + serine [cytosol]
   Genes: SLC7A5
   Evidence: PMID 14770309, 14770310

1007. MAR05517
   methionine [cytosol] + proline [extracellular] <-> methionine [extracellular] + proline [cytosol]
   Genes: SLC7A5
   Evidence: PMID 14770309, 14770310

1008. MAR05500
   methionine [cytosol] + serine [extracellular] <-> methionine [extracellular] + serine [cytosol]
   Genes: SLC7A5
   Evidence: PMID 14770309, 14770310

1009. MAR05512
   methionine [cytosol] + tryptophan [extracellular] <-> methionine [extracellular] + tryptophan [cytosol]
   Genes: SLC7A5
   Evidence: PMID 14770309, 14770310

1010. MAR05513
   methionine [cytosol] + phenylalanine [extracellular] <-> methionine [extracellular] + phenylalanine [cytosol]
   Genes: SLC7A5
   Evidence: PMID 14770309, 14770310

1011. MAR05514
   methionine [cytosol] + tyrosine [extracellular] <-> methionine [extracellular] + tyrosine [cytosol]
   Genes: SLC7A5
   Evidence: PMID 14770309, 14770310

1012. MAR05516
   leucine [cytosol] + methionine [extracellular] <-> leucine [extracellular] + methionine [cytosol]
   Genes: SLC7A5 and SLC3A2
   Evidence: PMID 14770309, 14770310

1013. MAR05315
   leucine [extracellular] + Na+ [extracellular] -> leucine [cytosol] + Na+ [cytosol]
   Genes: SLC7A2 or SLC6A15 or SLC38A1 or SLC38A2 or SLC38A4 or SLC7A1 or SLC7A3 or SLC3A2 or SLC6A19 or SLC6A14
   Evidence: PMID 12930836, 17322374 Closed in the default model.

1014. MAR05085
   leucine [cytosol] -> leucine [extracellular]
   Genes: (SLC7A8 and SLC3A2) or SLC7A2 or SLC7A5 or SLC36A1 or SLC7A1 or SLC43A1 or SLC7A7 or SLC7A3 or SLC43A2
   Evidence: PMID 12930836, 16288981, 911815, 10049700, 10574970, 11389679, 11557028, 11564694, 12824232, 14574404 Closed in the default model.

1015. MAR05505
   leucine [cytosol] + serine [extracellular] <-> leucine [extracellular] + serine [cytosol]
   Genes: SLC7A5
   Evidence: PMID 14770309, 14770310

1016. MAR05526
   leucine [cytosol] + tryptophan [extracellular] <-> leucine [extracellular] + tryptophan [cytosol]
   Genes: SLC7A5
   Evidence: PMID 14770309, 14770310

1017. MAR05543
   leucine [cytosol] + tyrosine [extracellular] <-> leucine [extracellular] + tyrosine [cytosol]
   Genes: SLC7A5
   Evidence: PMID 14770309, 14770310

1018. MAR05557
   leucine [cytosol] + proline [extracellular] <-> leucine [extracellular] + proline [cytosol]
   Genes: SLC7A5
   Evidence: PMID 14770309, 14770310

1019. MAR05559
   leucine [cytosol] + valine [extracellular] <-> leucine [extracellular] + valine [cytosol]
   Genes: SLC7A5
   Evidence: PMID 14770309, 14770310

1020. MAR05560
   leucine [cytosol] + threonine [extracellular] <-> leucine [extracellular] + threonine [cytosol]
   Genes: SLC7A5
   Evidence: PMID 14770309, 14770310

1021. MAR05561
   homoserine [cytosol] + leucine [extracellular] <-> homoserine [extracellular] + leucine [cytosol]
   Genes: SLC7A5
   Evidence: PMID 14770309, 14770310

1022. MAR05441
   homoserine [cytosol] <-> homoserine [extracellular]
   Genes: SLC43A1
   Evidence: PMID 12930836, 16288981, 911815, 10049700, 10574970, 11389679, 11557028, 11564694, 12824232, 14574404

1023. MAR05510
   homoserine [cytosol] + serine [extracellular] <-> homoserine [extracellular] + serine [cytosol]
   Genes: SLC7A5
   Evidence: PMID 14770309, 14770310

1024. MAR05521
   homoserine [cytosol] + methionine [extracellular] <-> homoserine [extracellular] + methionine [cytosol]
   Genes: SLC7A5
   Evidence: PMID 14770309, 14770310

1025. MAR05548
   homoserine [cytosol] + tyrosine [extracellular] <-> homoserine [extracellular] + tyrosine [cytosol]
   Genes: SLC7A5
   Evidence: PMID 14770309, 14770310

1026. MAR05566
   homoserine [cytosol] + proline [extracellular] <-> homoserine [extracellular] + proline [cytosol]
   Genes: SLC7A5
   Evidence: PMID 14770309, 14770310

1027. MAR05573
   homoserine [cytosol] + valine [extracellular] <-> homoserine [extracellular] + valine [cytosol]
   Genes: SLC7A5
   Evidence: PMID 14770309, 14770310

1028. MAR05575
   homoserine [cytosol] + threonine [extracellular] <-> homoserine [extracellular] + threonine [cytosol]
   Genes: SLC7A5
   Evidence: PMID 14770309, 14770310

1029. MAR05577
   homoserine [cytosol] + isoleucine [extracellular] <-> homoserine [extracellular] + isoleucine [cytosol]
   Genes: SLC7A5
   Evidence: PMID 14770309, 14770310

1030. MAR05800
   homoserine [extracellular] + Na+ [extracellular] + serine [cytosol] -> homoserine [cytosol] + Na+ [cytosol] + serine [extracellular]
   Genes: SLC7A6
   Evidence: PMID 14770309, 14770310

1031. MAR05531
   homoserine [cytosol] + tryptophan [extracellular] -> homoserine [extracellular] + tryptophan [cytosol]
   Genes: SLC7A5 or ABCA1
   Evidence: PMID 14770309, 14770310 Closed in the default model.

1032. MAR05801
   homoserine [extracellular] + methionine [cytosol] + Na+ [extracellular] -> homoserine [cytosol] + methionine [extracellular] + Na+ [cytosol]
   Genes: SLC7A6
   Evidence: PMID 14770309, 14770310

1033. MAR05540
   homoserine [cytosol] + phenylalanine [extracellular] -> homoserine [extracellular] + phenylalanine [cytosol]
   Genes: SLC7A5 or ABCA1
   Evidence: PMID 14770309, 14770310 Closed in the default model.

1034. MAR05802
   homoserine [extracellular] + Na+ [extracellular] + tryptophan [cytosol] -> homoserine [cytosol] + Na+ [cytosol] + tryptophan [extracellular]
   Genes: SLC7A6
   Evidence: PMID 14770309, 14770310

1035. MAR05645
   homoserine [cytosol] + Na+ [extracellular] + serine [extracellular] -> homoserine [extracellular] + Na+ [cytosol] + serine [cytosol]
   Genes: SLC7A6 or SLC7A5
   Evidence: PMID 14770309, 14770310

1036. MAR05803
   homoserine [extracellular] + Na+ [extracellular] + phenylalanine [cytosol] -> homoserine [cytosol] + Na+ [cytosol] + phenylalanine [extracellular]
   Genes: SLC7A6
   Evidence: PMID 14770309, 14770310

1037. MAR05660
   homoserine [cytosol] + methionine [extracellular] + Na+ [extracellular] -> homoserine [extracellular] + methionine [cytosol] + Na+ [cytosol]
   Genes: SLC7A6 or SLC7A5
   Evidence: PMID 14770309, 14770310

1038. MAR05804
   homoserine [extracellular] + Na+ [extracellular] + tyrosine [cytosol] -> homoserine [cytosol] + Na+ [cytosol] + tyrosine [extracellular]
   Genes: SLC7A6
   Evidence: PMID 14770309, 14770310

1039. MAR05675
   homoserine [cytosol] + Na+ [extracellular] + tryptophan [extracellular] -> homoserine [extracellular] + Na+ [cytosol] + tryptophan [cytosol]
   Genes: SLC7A6 or SLC7A5
   Evidence: PMID 14770309, 14770310

1040. MAR05806
   homoserine [extracellular] + leucine [cytosol] + Na+ [extracellular] -> homoserine [cytosol] + leucine [extracellular] + Na+ [cytosol]
   Genes: SLC7A6
   Evidence: PMID 14770309, 14770310

1041. MAR05690
   homoserine [cytosol] + Na+ [extracellular] + phenylalanine [extracellular] -> homoserine [extracellular] + Na+ [cytosol] + phenylalanine [cytosol]
   Genes: SLC7A6
   Evidence: PMID 14770309, 14770310

1042. MAR05807
   homoserine [extracellular] + Na+ [extracellular] + proline [cytosol] -> homoserine [cytosol] + Na+ [cytosol] + proline [extracellular]
   Genes: SLC7A6
   Evidence: PMID 14770309, 14770310

1043. MAR05705
   homoserine [cytosol] + Na+ [extracellular] + tyrosine [extracellular] -> homoserine [extracellular] + Na+ [cytosol] + tyrosine [cytosol]
   Genes: SLC7A6
   Evidence: PMID 14770309, 14770310

1044. MAR05809
   homoserine [extracellular] + Na+ [extracellular] + valine [cytosol] -> homoserine [cytosol] + Na+ [cytosol] + valine [extracellular]
   Genes: SLC7A6
   Evidence: PMID 14770309, 14770310

1045. MAR05735
   homoserine [cytosol] + leucine [extracellular] + Na+ [extracellular] -> homoserine [extracellular] + leucine [cytosol] + Na+ [cytosol]
   Genes: SLC7A6
   Evidence: PMID 14770309, 14770310

1046. MAR05810
   homoserine [extracellular] + Na+ [extracellular] + threonine [cytosol] -> homoserine [cytosol] + Na+ [cytosol] + threonine [extracellular]
   Genes: SLC7A6
   Evidence: PMID 14770309, 14770310

1047. MAR05750
   homoserine [cytosol] + Na+ [extracellular] + proline [extracellular] -> homoserine [extracellular] + Na+ [cytosol] + proline [cytosol]
   Genes: SLC7A6
   Evidence: PMID 14770309, 14770310

1048. MAR05811
   homoserine [extracellular] + isoleucine [cytosol] + Na+ [extracellular] -> homoserine [cytosol] + isoleucine [extracellular] + Na+ [cytosol]
   Genes: SLC7A6
   Evidence: PMID 14770309, 14770310

1049. MAR05780
   homoserine [cytosol] + Na+ [extracellular] + valine [extracellular] -> homoserine [extracellular] + Na+ [cytosol] + valine [cytosol]
   Genes: SLC7A6
   Evidence: PMID 14770309, 14770310

1050. MAR05897
   homoserine [extracellular] + lysine [cytosol] + Na+ [extracellular] -> homoserine [cytosol] + lysine [extracellular] + Na+ [cytosol]
   Genes: SLC7A6
   Evidence: PMID 14770309, 14770310

1051. MAR05795
   homoserine [cytosol] + Na+ [extracellular] + threonine [extracellular] -> homoserine [extracellular] + Na+ [cytosol] + threonine [cytosol]
   Genes: SLC7A6
   Evidence: PMID 14770309, 14770310

1052. MAR05899
   homoserine [extracellular] + Na+ [extracellular] + ornithine [cytosol] -> homoserine [cytosol] + Na+ [cytosol] + ornithine [extracellular]
   Genes: SLC7A6
   Evidence: PMID 14770309, 14770310

1053. MAR05826
   homoserine [cytosol] + isoleucine [extracellular] + Na+ [extracellular] -> homoserine [extracellular] + isoleucine [cytosol] + Na+ [cytosol]
   Genes: SLC7A6
   Evidence: PMID 14770309, 14770310

1054. MAR05900
   histidine [cytosol] + homoserine [extracellular] + Na+ [extracellular] -> histidine [extracellular] + homoserine [cytosol] + Na+ [cytosol]
   Genes: SLC7A6
   Evidence: PMID 14770309, 14770310

1055. MAR05958
   histidine [extracellular] + serine [cytosol] -> histidine [cytosol] + serine [extracellular]
   Genes: SLC7A9 and SLC7A6 and SLC3A1
   Evidence: PMID 14770309, 14770310 Closed in the default model.

1056. MAR05845
   histidine [cytosol] + Na+ [extracellular] + serine [extracellular] -> histidine [extracellular] + Na+ [cytosol] + serine [cytosol]
   Genes: SLC7A6
   Evidence: PMID 14770309, 14770310

1057. MAR05959
   histidine [extracellular] + methionine [cytosol] -> histidine [cytosol] + methionine [extracellular]
   Genes: SLC7A9 and SLC7A6 and SLC3A1
   Evidence: PMID 14770309, 14770310 Closed in the default model.

1058. MAR05850
   histidine [cytosol] + methionine [extracellular] + Na+ [extracellular] -> histidine [extracellular] + methionine [cytosol] + Na+ [cytosol]
   Genes: SLC7A6
   Evidence: PMID 14770309, 14770310

1059. MAR05960
   histidine [extracellular] + tryptophan [cytosol] -> histidine [cytosol] + tryptophan [extracellular]
   Genes: SLC7A9 and SLC7A6 and SLC3A1
   Evidence: PMID 14770309, 14770310 Closed in the default model.

1060. MAR05855
   histidine [cytosol] + Na+ [extracellular] + tryptophan [extracellular] -> histidine [extracellular] + Na+ [cytosol] + tryptophan [cytosol]
   Genes: SLC7A6
   Evidence: PMID 14770309, 14770310

1061. MAR05961
   histidine [extracellular] + phenylalanine [cytosol] -> histidine [cytosol] + phenylalanine [extracellular]
   Genes: SLC7A9 and SLC7A6 and SLC3A1
   Evidence: PMID 14770309, 14770310 Closed in the default model.

1062. MAR05860
   histidine [cytosol] + Na+ [extracellular] + phenylalanine [extracellular] -> histidine [extracellular] + Na+ [cytosol] + phenylalanine [cytosol]
   Genes: SLC7A6
   Evidence: PMID 14770309, 14770310

1063. MAR05962
   histidine [extracellular] + tyrosine [cytosol] -> histidine [cytosol] + tyrosine [extracellular]
   Genes: SLC7A9 and SLC7A6 and SLC3A1
   Evidence: PMID 14770309, 14770310 Closed in the default model.

1064. MAR05865
   histidine [cytosol] + Na+ [extracellular] + tyrosine [extracellular] -> histidine [extracellular] + Na+ [cytosol] + tyrosine [cytosol]
   Genes: SLC7A6
   Evidence: PMID 14770309, 14770310

1065. MAR05964
   histidine [extracellular] + leucine [cytosol] -> histidine [cytosol] + leucine [extracellular]
   Genes: SLC7A9 and SLC7A6 and SLC3A1
   Evidence: PMID 14770309, 14770310 Closed in the default model.

1066. MAR05875
   histidine [cytosol] + leucine [extracellular] + Na+ [extracellular] -> histidine [extracellular] + leucine [cytosol] + Na+ [cytosol]
   Genes: SLC7A6
   Evidence: PMID 14770309, 14770310

1067. MAR05965
   histidine [extracellular] + proline [cytosol] -> histidine [cytosol] + proline [extracellular]
   Genes: SLC7A9 and SLC7A6 and SLC3A1
   Evidence: PMID 14770309, 14770310 Closed in the default model.

1068. MAR05880
   histidine [cytosol] + Na+ [extracellular] + proline [extracellular] -> histidine [extracellular] + Na+ [cytosol] + proline [cytosol]
   Genes: SLC7A6
   Evidence: PMID 14770309, 14770310

1069. MAR05967
   histidine [extracellular] + valine [cytosol] -> histidine [cytosol] + valine [extracellular]
   Genes: SLC7A9 and SLC7A6 and SLC3A1
   Evidence: PMID 14770309, 14770310 Closed in the default model.

1070. MAR05890
   histidine [cytosol] + Na+ [extracellular] + valine [extracellular] -> histidine [extracellular] + Na+ [cytosol] + valine [cytosol]
   Genes: SLC7A6
   Evidence: PMID 14770309, 14770310

1071. MAR05968
   histidine [extracellular] + threonine [cytosol] -> histidine [cytosol] + threonine [extracellular]
   Genes: SLC7A9 and SLC7A6 and SLC3A1
   Evidence: PMID 14770309, 14770310 Closed in the default model.

1072. MAR05895
   histidine [cytosol] + Na+ [extracellular] + threonine [extracellular] -> histidine [extracellular] + Na+ [cytosol] + threonine [cytosol]
   Genes: SLC7A6
   Evidence: PMID 14770309, 14770310

1073. MAR05969
   histidine [extracellular] + homoserine [cytosol] -> histidine [cytosol] + homoserine [extracellular]
   Genes: SLC7A9 and SLC7A6 and SLC3A1
   Evidence: PMID 14770309, 14770310 Closed in the default model.

1074. MAR05905
   histidine [cytosol] + isoleucine [extracellular] + Na+ [extracellular] -> histidine [extracellular] + isoleucine [cytosol] + Na+ [cytosol]
   Genes: SLC7A6
   Evidence: PMID 14770309, 14770310

1075. MAR05970
   histidine [extracellular] + isoleucine [cytosol] -> histidine [cytosol] + isoleucine [extracellular]
   Genes: SLC7A9 and SLC7A6 and SLC3A1
   Evidence: PMID 14770309, 14770310 Closed in the default model.

1076. MAR06303
   H+ [cytosol] + histidine [cytosol] + lysine [mitochondria] -> H+ [mitochondria] + histidine [mitochondria] + lysine [cytosol]
   Genes: SLC25A2
   Evidence: PMID 14598172 Closed in the default model.

1077. MAR06304
   histidine [mitochondria] + lysine [cytosol] + H+ [inner mitochondria] -> H+ [mitochondria] + histidine [cytosol] + lysine [mitochondria]
   Genes: SLC25A2
   Evidence: PMID 14598172 Closed in the default model.

1078. MAR06313
   H+ [cytosol] + histidine [cytosol] + ornithine [mitochondria] -> H+ [mitochondria] + histidine [mitochondria] + ornithine [cytosol]
   Genes: SLC25A15 or SLC25A2
   Evidence: PMID 14598172 Closed in the default model.

1079. MAR06314
   histidine [mitochondria] + ornithine [cytosol] + H+ [inner mitochondria] -> H+ [mitochondria] + histidine [cytosol] + ornithine [mitochondria]
   Genes: SLC25A15 or SLC25A2
   Evidence: PMID 14598172 Closed in the default model.

1080. MAR06316
   citrulline [mitochondria] + histidine [cytosol] + H+ [inner mitochondria] -> citrulline [cytosol] + H+ [mitochondria] + histidine [mitochondria]
   Genes: SLC25A2
   Evidence: PMID 14598172 Closed in the default model.

1081. MAR06305
   citrulline [cytosol] + H+ [cytosol] + lysine [mitochondria] -> citrulline [mitochondria] + H+ [mitochondria] + lysine [cytosol]
   Genes: SLC25A2
   Evidence: PMID 14598172 Closed in the default model.

1082. MAR06306
   citrulline [mitochondria] + lysine [cytosol] + H+ [inner mitochondria] -> citrulline [cytosol] + H+ [mitochondria] + lysine [mitochondria]
   Genes: SLC25A2
   Evidence: PMID 14598172

1083. MAR06315
   citrulline [cytosol] + histidine [mitochondria] + H+ [inner mitochondria] -> citrulline [mitochondria] + H+ [mitochondria] + histidine [cytosol]
   Genes: SLC25A2
   Evidence: PMID 14598172 Closed in the default model.

1084. MAR06317
   citrulline [mitochondria] + ornithine [cytosol] + H+ [inner mitochondria] -> citrulline [cytosol] + H+ [mitochondria] + ornithine [mitochondria]
   Genes: SLC25A15 or SLC25A2
   Evidence: PMID 14598172 Closed in the default model.

1085. MAR06318
   citrulline [cytosol] + H+ [cytosol] + ornithine [mitochondria] -> citrulline [mitochondria] + H+ [mitochondria] + ornithine [cytosol]
   Genes: SLC25A15 or SLC25A2
   Evidence: PMID 14598172 Closed in the default model.

1086. MAR06327
   citrulline [mitochondria] + H+ [inner mitochondria] -> citrulline [cytosol] + H+ [mitochondria]
   Genes: SLC25A15 or SLC25A2
   Evidence: PMID 14598172, 8132483 Closed in the default model.

1087. Citrulline Mitochondrial Transport via Proton Antiport, EC 3.2.1.14
   citrulline [mitochondria] <-> citrulline [cytosol]
   Genes: SLC25A15 or SLC25A2
   Evidence: PMID 14598172

1088. Amino Acid-Polyamine-Organocation (Apc) Tcdb:2.A.3.8.15
   citrulline [cytosol] + ornithine [extracellular] -> citrulline [extracellular] + ornithine [cytosol]
   Genes: SLC7A9
   Evidence: PMID 14770309, 14770310 Closed in the default model.

1089. MAR05579
   lysine [cytosol] + ornithine [extracellular] <-> lysine [extracellular] + ornithine [cytosol]
   Genes: SLC7A6 or SLC7A5
   Evidence: PMID 14770309, 14770310

1090. MAR05071
   lysine [extracellular] -> lysine [cytosol]
   Genes: SLC7A2 or SLC38A4 or SLC7A1 or SLC7A3
   Evidence: PMID 17466261, 7718542, 10049700, 10072483, 10391915, 10574970, 11004451, 11311135, 11389679, 11557028, 11564694, 11742812, 11827462, 12117417, 12824232, 14574404, 14770310, 7690540, 9751058, 9759917, 12883891, 16288981, 1904693, 4424190, 6432599, 9868191, 15465786, 16082501 Closed in the default model.

1091. MAR05842
   lysine [cytosol] + Na+ [extracellular] + serine [extracellular] -> lysine [extracellular] + Na+ [cytosol] + serine [cytosol]
   Genes: SLC7A6 or SLC3A1 or SLC7A7
   Evidence: PMID 14770309, 14770310 Closed in the default model.

1092. MAR05910
   lysine [extracellular] + serine [cytosol] -> lysine [cytosol] + serine [extracellular]
   Genes: SLC7A9 and SLC7A6 and SLC3A1
   Evidence: PMID 14770309, 14770310 Closed in the default model.

1093. MAR05847
   lysine [cytosol] + methionine [extracellular] + Na+ [extracellular] -> lysine [extracellular] + methionine [cytosol] + Na+ [cytosol]
   Genes: SLC7A6
   Evidence: PMID 14770309, 14770310

1094. MAR05911
   lysine [extracellular] + methionine [cytosol] -> lysine [cytosol] + methionine [extracellular]
   Genes: SLC7A9 and SLC7A6 and SLC3A1
   Evidence: PMID 14770309, 14770310 Closed in the default model.

1095. MAR05852
   lysine [cytosol] + Na+ [extracellular] + tryptophan [extracellular] -> lysine [extracellular] + Na+ [cytosol] + tryptophan [cytosol]
   Genes: SLC7A6
   Evidence: PMID 14770309, 14770310

1096. MAR05912
   lysine [extracellular] + tryptophan [cytosol] -> lysine [cytosol] + tryptophan [extracellular]
   Genes: SLC7A9 and SLC7A6 and SLC3A1
   Evidence: PMID 14770309, 14770310 Closed in the default model.

1097. MAR05857
   lysine [cytosol] + Na+ [extracellular] + phenylalanine [extracellular] -> lysine [extracellular] + Na+ [cytosol] + phenylalanine [cytosol]
   Genes: SLC7A6
   Evidence: PMID 14770309, 14770310

1098. MAR05913
   lysine [extracellular] + phenylalanine [cytosol] -> lysine [cytosol] + phenylalanine [extracellular]
   Genes: SLC7A9 and SLC7A6 and SLC3A1
   Evidence: PMID 14770309, 14770310 Closed in the default model.

1099. MAR05862
   lysine [cytosol] + Na+ [extracellular] + tyrosine [extracellular] -> lysine [extracellular] + Na+ [cytosol] + tyrosine [cytosol]
   Genes: SLC7A6
   Evidence: PMID 14770309, 14770310

1100. MAR05914
   lysine [extracellular] + tyrosine [cytosol] -> lysine [cytosol] + tyrosine [extracellular]
   Genes: SLC7A9 and SLC7A6 and SLC3A1
   Evidence: PMID 14770309, 14770310 Closed in the default model.

1101. MAR05872
   leucine [extracellular] + lysine [cytosol] + Na+ [extracellular] -> leucine [cytosol] + lysine [extracellular] + Na+ [cytosol]
   Genes: SLC7A6
   Evidence: PMID 14770309, 14770310

1102. MAR05535
   leucine [cytosol] + phenylalanine [extracellular] -> leucine [extracellular] + phenylalanine [cytosol]
   Genes: SLC7A5 or ABCA1
   Evidence: PMID 14770309, 14770310 Closed in the default model.

1103. MAR05562
   isoleucine [cytosol] + leucine [extracellular] <-> isoleucine [extracellular] + leucine [cytosol]
   Genes: SLC7A5
   Evidence: PMID 14770309, 14770310

1104. MAR05511
   isoleucine [cytosol] + serine [extracellular] <-> isoleucine [extracellular] + serine [cytosol]
   Genes: SLC7A5
   Evidence: PMID 14770309, 14770310

1105. MAR05522
   isoleucine [cytosol] + methionine [extracellular] <-> isoleucine [extracellular] + methionine [cytosol]
   Genes: SLC7A5
   Evidence: PMID 14770309, 14770310

1106. MAR05549
   isoleucine [cytosol] + tyrosine [extracellular] <-> isoleucine [extracellular] + tyrosine [cytosol]
   Genes: SLC7A5
   Evidence: PMID 14770309, 14770310

1107. MAR05567
   isoleucine [cytosol] + proline [extracellular] <-> isoleucine [extracellular] + proline [cytosol]
   Genes: SLC7A5
   Evidence: PMID 14770309, 14770310

1108. MAR05574
   isoleucine [cytosol] + valine [extracellular] <-> isoleucine [extracellular] + valine [cytosol]
   Genes: SLC7A5
   Evidence: PMID 14770309, 14770310

1109. MAR05576
   isoleucine [cytosol] + threonine [extracellular] <-> isoleucine [extracellular] + threonine [cytosol]
   Genes: SLC7A5
   Evidence: PMID 14770309, 14770310

1110. MAR05815
   isoleucine [extracellular] + Na+ [extracellular] + serine [cytosol] -> isoleucine [cytosol] + Na+ [cytosol] + serine [extracellular]
   Genes: SLC7A6
   Evidence: PMID 14770309, 14770310

1111. MAR05532
   isoleucine [cytosol] + tryptophan [extracellular] -> isoleucine [extracellular] + tryptophan [cytosol]
   Genes: SLC7A5 or ABCA1
   Evidence: PMID 14770309, 14770310 Closed in the default model.

1112. MAR05816
   isoleucine [extracellular] + methionine [cytosol] + Na+ [extracellular] -> isoleucine [cytosol] + methionine [extracellular] + Na+ [cytosol]
   Genes: SLC7A6
   Evidence: PMID 14770309, 14770310

1113. MAR05541
   isoleucine [cytosol] + phenylalanine [extracellular] -> isoleucine [extracellular] + phenylalanine [cytosol]
   Genes: SLC7A5 or ABCA1
   Evidence: PMID 14770309, 14770310 Closed in the default model.

1114. MAR05817
   isoleucine [extracellular] + Na+ [extracellular] + tryptophan [cytosol] -> isoleucine [cytosol] + Na+ [cytosol] + tryptophan [extracellular]
   Genes: SLC7A6
   Evidence: PMID 14770309, 14770310

1115. MAR05646
   isoleucine [cytosol] + Na+ [extracellular] + serine [extracellular] -> isoleucine [extracellular] + Na+ [cytosol] + serine [cytosol]
   Genes: SLC7A6 or SLC7A5
   Evidence: PMID 14770309, 14770310

1116. MAR05818
   isoleucine [extracellular] + Na+ [extracellular] + phenylalanine [cytosol] -> isoleucine [cytosol] + Na+ [cytosol] + phenylalanine [extracellular]
   Genes: SLC7A6
   Evidence: PMID 14770309, 14770310

1117. MAR05661
   isoleucine [cytosol] + methionine [extracellular] + Na+ [extracellular] -> isoleucine [extracellular] + methionine [cytosol] + Na+ [cytosol]
   Genes: SLC7A6 or SLC7A5
   Evidence: PMID 14770309, 14770310

1118. MAR05819
   isoleucine [extracellular] + Na+ [extracellular] + tyrosine [cytosol] -> isoleucine [cytosol] + Na+ [cytosol] + tyrosine [extracellular]
   Genes: SLC7A6
   Evidence: PMID 14770309, 14770310

1119. MAR05676
   isoleucine [cytosol] + Na+ [extracellular] + tryptophan [extracellular] -> isoleucine [extracellular] + Na+ [cytosol] + tryptophan [cytosol]
   Genes: SLC7A6 or SLC7A5
   Evidence: PMID 14770309, 14770310

1120. MAR05821
   isoleucine [extracellular] + leucine [cytosol] + Na+ [extracellular] -> isoleucine [cytosol] + leucine [extracellular] + Na+ [cytosol]
   Genes: SLC7A6
   Evidence: PMID 14770309, 14770310

1121. MAR05691
   isoleucine [cytosol] + Na+ [extracellular] + phenylalanine [extracellular] -> isoleucine [extracellular] + Na+ [cytosol] + phenylalanine [cytosol]
   Genes: SLC7A6
   Evidence: PMID 14770309, 14770310

1122. MAR05822
   isoleucine [extracellular] + Na+ [extracellular] + proline [cytosol] -> isoleucine [cytosol] + Na+ [cytosol] + proline [extracellular]
   Genes: SLC7A6
   Evidence: PMID 14770309, 14770310

1123. MAR05706
   isoleucine [cytosol] + Na+ [extracellular] + tyrosine [extracellular] -> isoleucine [extracellular] + Na+ [cytosol] + tyrosine [cytosol]
   Genes: SLC7A6
   Evidence: PMID 14770309, 14770310

1124. MAR05824
   isoleucine [extracellular] + Na+ [extracellular] + valine [cytosol] -> isoleucine [cytosol] + Na+ [cytosol] + valine [extracellular]
   Genes: SLC7A6
   Evidence: PMID 14770309, 14770310

1125. MAR05736
   isoleucine [cytosol] + leucine [extracellular] + Na+ [extracellular] -> isoleucine [extracellular] + leucine [cytosol] + Na+ [cytosol]
   Genes: SLC7A6
   Evidence: PMID 14770309, 14770310

1126. MAR05825
   isoleucine [extracellular] + Na+ [extracellular] + threonine [cytosol] -> isoleucine [cytosol] + Na+ [cytosol] + threonine [extracellular]
   Genes: SLC7A6
   Evidence: PMID 14770309, 14770310

1127. MAR05751
   isoleucine [cytosol] + Na+ [extracellular] + proline [extracellular] -> isoleucine [extracellular] + Na+ [cytosol] + proline [cytosol]
   Genes: SLC7A6
   Evidence: PMID 14770309, 14770310

1128. MAR05902
   isoleucine [extracellular] + lysine [cytosol] + Na+ [extracellular] -> isoleucine [cytosol] + lysine [extracellular] + Na+ [cytosol]
   Genes: SLC7A6
   Evidence: PMID 14770309, 14770310

1129. MAR05781
   isoleucine [cytosol] + Na+ [extracellular] + valine [extracellular] -> isoleucine [extracellular] + Na+ [cytosol] + valine [cytosol]
   Genes: SLC7A6
   Evidence: PMID 14770309, 14770310

1130. MAR05904
   isoleucine [extracellular] + Na+ [extracellular] + ornithine [cytosol] -> isoleucine [cytosol] + Na+ [cytosol] + ornithine [extracellular]
   Genes: SLC7A6
   Evidence: PMID 14770309, 14770310

1131. MAR05796
   isoleucine [cytosol] + Na+ [extracellular] + threonine [extracellular] -> isoleucine [extracellular] + Na+ [cytosol] + threonine [cytosol]
   Genes: SLC7A6
   Evidence: PMID 14770309, 14770310

1132. MAR09594
   chloride [extracellular] + isoleucine [extracellular] + 2 Na+ [extracellular] -> chloride [cytosol] + isoleucine [cytosol] + 2 Na+ [cytosol]
   Genes: SLC6A9 or SLC6A14 Closed in the default model.

1133. MAR05922
   isoleucine [cytosol] + lysine [extracellular] -> isoleucine [extracellular] + lysine [cytosol]
   Genes: SLC7A9 and SLC7A6 and SLC3A1
   Evidence: PMID 14770309, 14770310 Closed in the default model.

1134. Iso-Leucine Transport by B0At3
   chloride [extracellular] + isoleucine [extracellular] + Na+ [extracellular] -> chloride [cytosol] + isoleucine [cytosol] + Na+ [cytosol]
   Genes: CLTRN and SLC6A18 Closed in the default model.

1135. MAR05954
   isoleucine [cytosol] + ornithine [extracellular] -> isoleucine [extracellular] + ornithine [cytosol]
   Genes: SLC7A9 and SLC7A6 and SLC3A1
   Evidence: PMID 14770309, 14770310 Closed in the default model.

1136. MAR05844
   Na+ [extracellular] + ornithine [cytosol] + serine [extracellular] -> Na+ [cytosol] + ornithine [extracellular] + serine [cytosol]
   Genes: SLC7A6
   Evidence: PMID 14770309, 14770310

1137. MAR05094
   ornithine [extracellular] -> ornithine [cytosol]
   Genes: SLC7A2 or SLC38A4 or SLC7A1 or SLC7A3
   Evidence: PMID 14770310, 11004451, 15465786, 16082501, 17466261, 7718542, 10049700, 10072483, 10391915, 10574970, 11311135, 11389679, 11557028, 11564694, 11742812, 11827462, 12117417, 12824232, 14574404, 7690540, 9751058, 9759917, 12883891, 16288981, 1904693, 4424190, 6432599, 9868191 Closed in the default model.

1138. MAR05849
   methionine [extracellular] + Na+ [extracellular] + ornithine [cytosol] -> methionine [cytosol] + Na+ [cytosol] + ornithine [extracellular]
   Genes: SLC7A6
   Evidence: PMID 14770309, 14770310

1139. MAR05519
   methionine [cytosol] + valine [extracellular] <-> methionine [extracellular] + valine [cytosol]
   Genes: SLC7A5
   Evidence: PMID 14770309, 14770310

1140. MAR05520
   methionine [cytosol] + threonine [extracellular] <-> methionine [extracellular] + threonine [cytosol]
   Genes: SLC7A5
   Evidence: PMID 14770309, 14770310

1141. MAR05650
   methionine [extracellular] + Na+ [extracellular] + serine [cytosol] -> methionine [cytosol] + Na+ [cytosol] + serine [extracellular]
   Genes: SLC7A6 or SLC7A5
   Evidence: PMID 14770309, 14770310

1142. MAR05635
   methionine [cytosol] + Na+ [extracellular] + serine [extracellular] -> methionine [extracellular] + Na+ [cytosol] + serine [cytosol]
   Genes: SLC7A6 or SLC7A5
   Evidence: PMID 14770309, 14770310

1143. MAR05651
   methionine [extracellular] + Na+ [extracellular] + tryptophan [cytosol] -> methionine [cytosol] + Na+ [cytosol] + tryptophan [extracellular]
   Genes: SLC7A6 or SLC7A5
   Evidence: PMID 14770309, 14770310

1144. MAR05666
   methionine [cytosol] + Na+ [extracellular] + tryptophan [extracellular] -> methionine [extracellular] + Na+ [cytosol] + tryptophan [cytosol]
   Genes: SLC7A6 or SLC7A5
   Evidence: PMID 14770309, 14770310

1145. MAR05652
   methionine [extracellular] + Na+ [extracellular] + phenylalanine [cytosol] -> methionine [cytosol] + Na+ [cytosol] + phenylalanine [extracellular]
   Genes: SLC7A6 or SLC7A5
   Evidence: PMID 14770309, 14770310

1146. MAR05681
   methionine [cytosol] + Na+ [extracellular] + phenylalanine [extracellular] -> methionine [extracellular] + Na+ [cytosol] + phenylalanine [cytosol]
   Genes: SLC7A6
   Evidence: PMID 14770309, 14770310

1147. MAR05653
   methionine [extracellular] + Na+ [extracellular] + tyrosine [cytosol] -> methionine [cytosol] + Na+ [cytosol] + tyrosine [extracellular]
   Genes: SLC7A6 or SLC7A5
   Evidence: PMID 14770309, 14770310

1148. MAR05696
   methionine [cytosol] + Na+ [extracellular] + tyrosine [extracellular] -> methionine [extracellular] + Na+ [cytosol] + tyrosine [cytosol]
   Genes: SLC7A6
   Evidence: PMID 14770309, 14770310

1149. MAR05655
   leucine [cytosol] + methionine [extracellular] + Na+ [extracellular] -> leucine [extracellular] + methionine [cytosol] + Na+ [cytosol]
   Genes: SLC7A6 or SLC7A5
   Evidence: PMID 14770309, 14770310

1150. MAR05725
   leucine [extracellular] + Na+ [extracellular] + serine [cytosol] -> leucine [cytosol] + Na+ [cytosol] + serine [extracellular]
   Genes: SLC7A6
   Evidence: PMID 14770309, 14770310

1151. MAR05640
   leucine [cytosol] + Na+ [extracellular] + serine [extracellular] -> leucine [extracellular] + Na+ [cytosol] + serine [cytosol]
   Genes: SLC7A6 or SLC7A5
   Evidence: PMID 14770309, 14770310

1152. MAR05726
   leucine [extracellular] + methionine [cytosol] + Na+ [extracellular] -> leucine [cytosol] + methionine [extracellular] + Na+ [cytosol]
   Genes: SLC7A6
   Evidence: PMID 14770309, 14770310

1153. MAR05670
   leucine [cytosol] + Na+ [extracellular] + tryptophan [extracellular] -> leucine [extracellular] + Na+ [cytosol] + tryptophan [cytosol]
   Genes: SLC7A6 or SLC7A5
   Evidence: PMID 14770309, 14770310

1154. MAR05727
   leucine [extracellular] + Na+ [extracellular] + tryptophan [cytosol] -> leucine [cytosol] + Na+ [cytosol] + tryptophan [extracellular]
   Genes: SLC7A6
   Evidence: PMID 14770309, 14770310

1155. MAR05685
   leucine [cytosol] + Na+ [extracellular] + phenylalanine [extracellular] -> leucine [extracellular] + Na+ [cytosol] + phenylalanine [cytosol]
   Genes: SLC7A6
   Evidence: PMID 14770309, 14770310

1156. MAR05728
   leucine [extracellular] + Na+ [extracellular] + phenylalanine [cytosol] -> leucine [cytosol] + Na+ [cytosol] + phenylalanine [extracellular]
   Genes: SLC7A6
   Evidence: PMID 14770309, 14770310

1157. MAR05700
   leucine [cytosol] + Na+ [extracellular] + tyrosine [extracellular] -> leucine [extracellular] + Na+ [cytosol] + tyrosine [cytosol]
   Genes: SLC7A6
   Evidence: PMID 14770309, 14770310

1158. MAR05729
   leucine [extracellular] + Na+ [extracellular] + tyrosine [cytosol] -> leucine [cytosol] + Na+ [cytosol] + tyrosine [extracellular]
   Genes: SLC7A6
   Evidence: PMID 14770309, 14770310

1159. MAR05746
   leucine [cytosol] + Na+ [extracellular] + proline [extracellular] -> leucine [extracellular] + Na+ [cytosol] + proline [cytosol]
   Genes: SLC7A6
   Evidence: PMID 14770309, 14770310

1160. MAR05731
   leucine [extracellular] + Na+ [extracellular] + proline [cytosol] -> leucine [cytosol] + Na+ [cytosol] + proline [extracellular]
   Genes: SLC7A6
   Evidence: PMID 14770309, 14770310

1161. MAR05776
   leucine [cytosol] + Na+ [extracellular] + valine [extracellular] -> leucine [extracellular] + Na+ [cytosol] + valine [cytosol]
   Genes: SLC7A6
   Evidence: PMID 14770309, 14770310

1162. MAR05733
   leucine [extracellular] + Na+ [extracellular] + valine [cytosol] -> leucine [cytosol] + Na+ [cytosol] + valine [extracellular]
   Genes: SLC7A6
   Evidence: PMID 14770309, 14770310